Integrated stress response (ISR) signaling pathway - Niallia sp. Kr1
KEGG pathway niak04156
Organism: Niallia sp. Kr1 (Prokaryotes > Bacteria > Bacilli > Niallia)
Projected from a reference pathway through KEGG orthologs, so not all of it need apply to this organism.
Only part of this genome's gene assignments is listed here.
Class: Cellular Processes > Cell growth and death

[Genes]
* dnaK (Q5760_18915): molecular chaperone DnaK [K04043]
* groL (Q5760_01810): chaperonin GroEL [K04077; EC 5.6.1.7]
